Beta oxidation of even-chain fatty acids (peroxisomal) in Homo sapiens
Subsystem of blankName (saracardoso/Metabolic_Models), a genome-scale metabolic model of Homo sapiens. It holds 50 reactions and 9 genes.

reaction | equation | compartment | EC | gene rule | PMID
MAR03053 | 12,15,18,21-tetracosatetraenoyl-CoA + 11 CoA + 11 H2O + 11 NAD+ + 7 O2 -> 12 acetyl-CoA + 11 H+ + 7 H2O2 + 11 NADH | peroxisome | - | - | -
MAR03054 | (9Z,12Z,15Z,18Z,21Z)-tetracosapentaenoyl-CoA + 11 CoA + 11 H2O + 11 NAD+ + 6 O2 -> 12 acetyl-CoA + 11 H+ + 6 H2O2 + 11 NADH | peroxisome | - | - | - Closed in the default model.
MAR03055 | (9Z,12Z,15Z,18Z)-tetracosatetraenoyl-CoA + 11 CoA + 11 H2O + 11 NAD+ + 11 O2 -> 12 acetyl-CoA + 3 H+ + 11 H2O2 + 11 NADH | peroxisome | - | - | - Closed in the default model.
MAR03057 | hexacosanoyl-CoA + O2 -> (2E)-hexacosenoyl-CoA + H2O2 | peroxisome | 1.3.3.6 | ACOX3 or ACOX1 | 7876265, 17458872
MAR03058 | (2E)-hexacosenoyl-CoA + H2O -> 3-hydroxyhexacosanoyl-CoA | peroxisome | 4.2.1.17 | HADHA and EHHADH and ECI1 and ECI2 | 16385454, 8902629, 9089413
MAR03059 | 3-hydroxyhexacosanoyl-CoA + NAD+ -> 3-oxohexacosanoyl-CoA + H+ + NADH | peroxisome | 1.1.1.35, 1.1.1.211 | ACAA1 and EHHADH and HSD17B4 | 16385454, 8902629, 9089413
MAR03060 | 3-oxohexacosanoyl-CoA + CoA -> acetyl-CoA + tetracosanoyl-CoA | peroxisome | 2.3.1.16 | ACAA1 and MYO5B | 1679347
MAR03062 | O2 + tetracosanoyl-CoA -> (2E)-tetracosenoyl-CoA + H2O2 | peroxisome | 1.3.3.6 | ACOX3 or ACOX1 | -
MAR03063 | (2E)-tetracosenoyl-CoA + H2O -> 3-hydroxytetracosanoyl-CoA | peroxisome | 4.2.1.17 | HADHA and EHHADH and ECI1 and ECI2 | -
MAR03064 | 3-hydroxytetracosanoyl-CoA + NAD+ -> 3-oxotetracosanoyl-CoA + H+ + NADH | peroxisome | 1.1.1.35, 1.1.1.211 | ACAA1 and EHHADH and HSD17B4 | -
MAR03065 | 3-oxotetracosanoyl-CoA + CoA -> acetyl-CoA + docosanoyl-CoA | peroxisome | 2.3.1.16 | ACAA1 and MYO5B | -
MAR03066 | docosanoyl-CoA + O2 -> (2E)-docosenoyl-CoA + H2O2 | peroxisome | 1.3.3.6 | ACOX3 or ACOX1 | -
MAR03067 | (2E)-docosenoyl-CoA + H2O -> 3-hydroxydocosanoyl-CoA | peroxisome | 4.2.1.17 | HADHA and EHHADH and ECI1 and ECI2 | -
MAR03068 | 3-hydroxydocosanoyl-CoA + NAD+ -> 3-oxodocosanoyl-CoA + H+ + NADH | peroxisome | 1.1.1.35, 1.1.1.211 | ACAA1 and EHHADH and HSD17B4 | -
MAR03069 | 3-oxodocosanoyl-CoA + CoA -> acetyl-CoA + eicosanoyl-CoA | peroxisome | 2.3.1.16 | ACAA1 and MYO5B | -
MAR03070 | eicosanoyl-CoA + O2 -> (2E)-eicosenoyl-CoA + H2O2 | peroxisome | 1.3.3.6 | ACOX3 or ACOX1 | -
MAR03071 | (2E)-eicosenoyl-CoA + H2O -> 3-hydroxyeicosanoyl-CoA | peroxisome | 4.2.1.17 | HADHA and EHHADH and ECI1 and ECI2 | -
MAR03072 | 3-hydroxyeicosanoyl-CoA + NAD+ -> 3-oxoeicosanoyl-CoA + H+ + NADH | peroxisome | 1.1.1.35, 1.1.1.211 | ACAA1 and EHHADH and HSD17B4 | -
MAR03073 | 3-oxoeicosanoyl-CoA + CoA -> acetyl-CoA + stearoyl-CoA | peroxisome | 2.3.1.16 | ACAA1 and MYO5B | -
MAR03074 | O2 + stearoyl-CoA -> (2E)-octadecenoyl-CoA + H2O2 | peroxisome | 1.3.3.6 | ACOX3 or ACOX1 | -
MAR03075 | (2E)-octadecenoyl-CoA + H2O -> 3-hydroxyoctadecanoyl-CoA | peroxisome | 4.2.1.17 | HADHA and EHHADH and ECI1 and ECI2 | -
MAR03076 | 3-hydroxyoctadecanoyl-CoA + NAD+ -> 3-oxooctadecanoyl-CoA + H+ + NADH | peroxisome | 1.1.1.35, 1.1.1.211 | ACAA1 and EHHADH and HSD17B4 | -
MAR03077 | 3-oxooctadecanoyl-CoA + CoA -> acetyl-CoA + palmitoyl-CoA | peroxisome | 2.3.1.16 | ACAA1 and MYO5B | -
MAR03078 | O2 + palmitoyl-CoA -> (2E)-hexadecenoyl-CoA + H2O2 | peroxisome | 1.3.3.6 | ACOX3 or ACOX1 | 17603022, 6240978, 7876265
MAR03079 | (2E)-hexadecenoyl-CoA + H2O -> (S)-3-hydroxyhexadecanoyl-CoA | peroxisome | 4.2.1.17 | HADHA and EHHADH and ECI1 and ECI2 | 8012501, 8188243
MAR03080 | (S)-3-hydroxyhexadecanoyl-CoA + NAD+ -> 3-oxopalmitoyl-CoA + H+ + NADH | peroxisome | 1.1.1.35, 1.1.1.211 | ACAA1 and EHHADH and HSD17B4 | 10231530, 10329704, 1550553, 1651711, 7150615, 8188243, 8687463, 9553139
MAR03081 | 3-oxopalmitoyl-CoA + CoA -> acetyl-CoA + myristoyl-CoA | peroxisome | 2.3.1.16 | ACAA1 and MYO5B | 10706581, 1121274, 1679347, 3194209, 6378901, 8241273
MAR03082 | myristoyl-CoA + O2 -> (2E)-tetradecenoyl-CoA + H2O2 | peroxisome | 1.3.3.6 | ACOX3 or ACOX1 | 17603022, 6240978, 7876265
MAR03083 | (2E)-tetradecenoyl-CoA + H2O -> (S)-3-hydroxytetradecanoyl-CoA | peroxisome | 4.2.1.17 | HADHA and EHHADH and ECI1 and ECI2 | 8012501, 8188243
MAR03084 | (S)-3-hydroxytetradecanoyl-CoA + NAD+ -> 3-oxotetradecanoyl-CoA + H+ + NADH | peroxisome | 1.1.1.35, 1.1.1.211 | ACAA1 and EHHADH and HSD17B4 | 10231530, 10329704, 1550553, 1651711, 7150615, 8188243, 8687463, 9553139
MAR03085 | 3-oxotetradecanoyl-CoA + CoA -> acetyl-CoA + lauroyl-CoA | peroxisome | 2.3.1.16 | ACAA1 and MYO5B | 1121274, 1679347, 3194209, 6378901, 8241273
MAR03086 | lauroyl-CoA + O2 -> (2E)-dodecenoyl-CoA + H2O2 | peroxisome | 1.3.3.6 | ACOX3 or ACOX1 | 17603022, 6240978, 7876265
MAR03087 | (2E)-dodecenoyl-CoA + H2O -> (S)-3-hydroxydodecanoyl-CoA | peroxisome | 4.2.1.17 | HADHA and EHHADH and ECI1 and ECI2 | 8012501, 8188243
MAR03088 | (S)-3-hydroxydodecanoyl-CoA + NAD+ -> 3-oxododecanoyl-CoA + H+ + NADH | peroxisome | 1.1.1.35, 1.1.1.211 | ACAA1 and EHHADH and HSD17B4 | 10231530, 10329704, 1550553, 1651711, 7150615, 8188243, 8687463, 9553139
MAR03089 | 3-oxododecanoyl-CoA + CoA -> acetyl-CoA + decanoyl-CoA | peroxisome | 2.3.1.16 | ACAA1 and MYO5B | 1121274, 1679347, 3194209, 6378901, 8241273
MAR03090 | decanoyl-CoA + O2 -> (2E)-decenoyl-CoA + H2O2 | peroxisome | 1.3.3.6 | ACOX3 or ACOX1 | 17603022, 6240978, 7876265
MAR03091 | (2E)-decenoyl-CoA + H2O -> (S)-hydroxydecanoyl-CoA | peroxisome | 4.2.1.17 | HADHA and EHHADH and ECI1 and ECI2 | 8012501, 8188243
MAR03092 | (S)-hydroxydecanoyl-CoA + NAD+ -> 3-oxodecanoyl-CoA + H+ + NADH | peroxisome | 1.1.1.35, 1.1.1.211 | ACAA1 and EHHADH and HSD17B4 | 10231530, 10329704, 1550553, 1651711, 7150615, 8188243, 8687463, 9553139
MAR03093 | 3-oxodecanoyl-CoA + CoA -> acetyl-CoA + octanoyl-CoA | peroxisome | 2.3.1.16 | ACAA1 and MYO5B | 1121274, 1679347, 3194209, 6378901, 8241273
MAR03094 | O2 + octanoyl-CoA -> (2E)-octenoyl-CoA + H2O2 | peroxisome | 1.3.3.6 | ACOX3 or ACOX1 | 13295225, 3597357
MAR03095 | (2E)-octenoyl-CoA + H2O -> (S)-hydroxyoctanoyl-CoA | peroxisome | 4.2.1.17 | HADHA and EHHADH and ECI1 and ECI2 | 8012501, 8188243, 13295248
MAR03096 | (S)-hydroxyoctanoyl-CoA + NAD+ -> 3-oxooctanoyl-CoA + H+ + NADH | peroxisome | 1.1.1.35, 1.1.1.211 | ACAA1 and EHHADH and HSD17B4 | 10231530, 10329704, 1550553, 1651711, 7150615, 8188243, 8687463, 9553139, 8687463
MAR03097 | 3-oxooctanoyl-CoA + CoA -> acetyl-CoA + hexanoyl-CoA | peroxisome | 2.3.1.16 | ACAA1 and MYO5B | 1121274, 1679347, 3194209, 6378901, 8241273, 1550553
MAR03098 | hexanoyl-CoA + O2 -> (2E)-hexenoyl-CoA + H2O2 | peroxisome | 1.3.3.6 | ACOX3 or ACOX1 | 13295225, 3597357
MAR03099 | (2E)-hexenoyl-CoA + H2O -> (S)-hydroxyhexanoyl-CoA | peroxisome | 4.2.1.17 | HADHA and EHHADH and ECI1 and ECI2 | 8012501, 8188243
MAR03100 | (S)-hydroxyhexanoyl-CoA + NAD+ -> 3-oxohexanoyl-CoA + H+ + NADH | peroxisome | 1.1.1.35, 1.1.1.211 | ACAA1 and EHHADH and HSD17B4 | 10231530, 10329704, 1550553, 1651711, 7150615, 8188243, 8687463, 9553139, 8687463
MAR03101 | 3-oxohexanoyl-CoA + CoA -> acetyl-CoA + butyryl-CoA | peroxisome | 2.3.1.16 | ACAA1 and MYO5B | 10806397, 1121274, 1679347, 1735445, 1979337, 2048733, 3194209, 6378901, 8241273, 1550553
MAR03102 | butyryl-CoA + O2 -> crotonyl-CoA + H2O2 | peroxisome | 1.3.3.6 | ACOX3 or ACOX1 | 13295225, 3597357
MAR03103 | crotonyl-CoA + H2O -> (S)-3-hydroxybutyryl-CoA | peroxisome | 4.2.1.17 | HADHA and EHHADH and ECI1 and ECI2 | 1735445, 8012501, 8188243, 13295248
MAR03104 | (S)-3-hydroxybutyryl-CoA + NAD+ -> acetoacetyl-CoA + H+ + NADH | peroxisome | 1.1.1.35, 1.1.1.211 | ACAA1 and EHHADH and HSD17B4 | 10231530, 10329704, 1651711, 1735445, 6773478, 7150615, 8188243, 8687463, 9553139, 8687463, 10231530

Genes: ACOX3, ACOX1, HADHA, EHHADH, ECI1, ECI2, ACAA1, HSD17B4, MYO5B